One subsystem of Lactobacillus casei strain AMBR2 (Tjmoutinho/Lactobacillus), a genome-scale metabolic model of Lacticaseibacillus casei: 10 reactions and 9 genes.
The model file names no subsystems; reactions are grouped by the subsystem or pathway that their identifiers have in BiGG, VMH, KEGG or MetaCyc, so a group may be only a fragment of its pathway.

1. N-Ribosylnicotinamide:orthophosphate ribosyltransferase, EC 2.4.2.1
   Phosphate + N-Ribosylnicotinamide ⇌ H+ + Nicotinamide + Ribose 1-phosphate  (cytosol)
   Genes: 1582__SBML_DOTeSBML_DOT__peg_._283

2. Nicotinamide amidohydrolase, EC 3.5.1.19, 3.5.1.4
   H2O + Nicotinamide → NH3 + Niacin  (cytosol)
   Genes: 1582__SBML_DOTeSBML_DOT__peg_._2362

3. Nicotinate D-ribonucleoside:orthophosphate ribosyltransferase, EC 2.4.2.1
   Phosphate + Nicotinate D-ribonucleoside ⇌ H+ + Niacin + Ribose 1-phosphate  (cytosol)
   Genes: 1582__SBML_DOTeSBML_DOT__peg_._283

4. Nicotinate D-ribonucleotide:diphosphate phosphoribosyltransferase, EC 2.4.2.11
   PPi + Nicotinate ribonucleotide ⇌ PRPP + Niacin  (cytosol)
   Genes: 1582__SBML_DOTeSBML_DOT__peg_._2361 or 1582__SBML_DOTeSBML_DOT__peg_._809

5. Nicotinate-nucleotide:pyrophosphate phosphoribosyltransferase (carboxylating), EC 2.4.2.19
   H+ + PRPP + Quinolinate → CO2 + PPi + Nicotinate ribonucleotide  (cytosol)
   Genes: 1582__SBML_DOTeSBML_DOT__peg_._401

6. ATP:nicotinamide-nucleotide adenylyltransferase, EC 2.7.7.1, 2.7.7.18
   ATP + Nicotinate ribonucleotide ⇌ PPi + Deamido-NAD  (cytosol)
   Genes: 1582__SBML_DOTeSBML_DOT__peg_._922 or 1582__SBML_DOTeSBML_DOT__peg_._922

7. deamido-NAD+:ammonia ligase (AMP-forming), EC 6.3.1.5, 6.3.5.1
   ATP + NH3 + Deamido-NAD → NAD + PPi + AMP + 2 H+  (cytosol)
   Genes: 1582__SBML_DOTeSBML_DOT__peg_._811

8. ATP:N-ribosylnicotinamide 5'-phosphotransferase, EC 2.7.1.22
   ATP + N-Ribosylnicotinamide ⇌ ADP + H+ + Nicotinamide ribonucleotide  (cytosol)
   Genes: 1582__SBML_DOTeSBML_DOT__peg_._1044

9. ATP:nicotinamide-nucleotide adenylyltransferase, EC 2.7.7.1, 2.7.7.18
   ATP + Nicotinamide ribonucleotide ⇌ NAD + PPi  (cytosol)
   Genes: 1582__SBML_DOTeSBML_DOT__peg_._922

10. ATP:NAD+ 2'-phosphotransferase, EC 2.7.1.23
   ATP + NAD ⇌ NADP + ADP + H+  (cytosol)
   Genes: 1582__SBML_DOTeSBML_DOT__peg_._2744

Genes: 1582__SBML_DOTeSBML_DOT__peg_._401, 1582__SBML_DOTeSBML_DOT__peg_._2362, 1582__SBML_DOTeSBML_DOT__peg_._922, 1582__SBML_DOTeSBML_DOT__peg_._283, 1582__SBML_DOTeSBML_DOT__peg_._2361, 1582__SBML_DOTeSBML_DOT__peg_._809, 1582__SBML_DOTeSBML_DOT__peg_._1044, 1582__SBML_DOTeSBML_DOT__peg_._2744, 1582__SBML_DOTeSBML_DOT__peg_._811

Subsystem: Nicotinate and nicotinamide metabolism